Cardiolipin Biosynthesis CL(i-14:0/a-13:0/i-22:0/a-13:0)[rac] (SMP0359090)

Organism: Homo sapiens
Category: Metabolite Pathway / Metabolic

Description:
Cardiolipin (CL) is an important component of the inner mitochondrial membrane where it constitutes about 20% of the total lipid composition. It is essential for the optimal function of numerous enzymes that are involved in mitochondrial energy metabolism (Wikipedia). Cardiolipin biosynthesis occurs mainly in the mitochondria, but there also exists an alternative synthesis route for CDP-diacylglycerol that takes place in the endoplasmic reticulum. This second route may supplement this pathway. All membrane-localized enzymes are coloured dark green in the image. First, dihydroxyacetone phosphate (or glycerone phosphate) from glycolysis is used by the cytosolic enzyme glycerol-3-phosphate dehydrogenase [NAD(+)] to synthesize sn-glycerol 3-phosphate. Second, the mitochondrial outer membrane enzyme glycerol-3-phosphate acyltransferase esterifies an acyl-group to the sn-1 position of sn-glycerol 3-phosphate to form 1-acyl-sn-glycerol 3-phosphate (lysophosphatidic acid or LPA). Third, the enzyme 1-acyl-sn-glycerol-3-phosphate acyltransferase converts LPA into phosphatidic acid (PA or 1,2-diacyl-sn-glycerol 3-phosphate) by esterifying an acyl-group to the sn-2 position of the glycerol backbone. PA is then transferred to the inner mitochondrial membrane to continue cardiolipin synthesis. Fourth, magnesium-dependent phosphatidate cytidylyltransferase catalyzes the conversion of PA into CDP-diacylglycerol. Fifth, CDP-diacylglycerol--glycerol-3-phosphate 3-phosphatidyltransferase synthesizes phosphatidylglycerophosphate (PGP). Sixth, phosphatidylglycerophosphatase and protein-tyrosine phosphatase dephosphorylates PGP to form phosphatidylglycerol (PG). Last, cardiolipin synthase catalyzes the synthesis of cardiolipin by transferring a phosphatidyl group from a second CDP-diacylglycerol to PG. It requires a divalent metal cation cofactor.

Reactions among these elements:
1. Dihydroxyacetone phosphate + NADH => Glycerol 3-phosphate + NAD; enzyme: Glycerol-3-phosphate dehydrogenase [NAD(+)], cytoplasmic (GPD1)
2. Isotetradecanoyl-CoA + Glycerol 3-phosphate => Coenzyme A + LysoPA(i-14:0/0:0); enzyme: Glycerol-3-phosphate acyltransferase (GPAM)
3. LysoPA(i-14:0/0:0) + Anteisotridecanoyl-CoA => PA(i-14:0/a-13:0) + Coenzyme A; enzyme: 1-Acyl-sn-glycerol-3-phosphate acyltransferase epsilon (AGPAT5)
4. Cytidine triphosphate + PA(i-14:0/a-13:0) => Pyrophosphate + CDP-DG(i-14:0/a-13:0); enzyme: Phosphatidate cytidylyltransferase 2 (CDS2)
5. CDP-DG(i-14:0/a-13:0) + Glycerol 3-phosphate => PGP(i-14:0/a-13:0) + Cytidine monophosphate; enzyme: CDP-diacylglycerol--glycerol-3-phosphate 3-phosphatidyltransferase, mitochondrial (PGS1)

Proteins:
Glycerol-3-phosphate dehydrogenase [NAD(+)], cytoplasmic (GPD1, P21695); 1-Acyl-sn-glycerol-3-phosphate acyltransferase epsilon (AGPAT5, Q9NUQ2); Phosphatidate cytidylyltransferase 2 (CDS2, O95674); CDP-diacylglycerol--glycerol-3-phosphate 3-phosphatidyltransferase, mitochondrial (PGS1, Q32NB8); Phosphatidylglycerophosphatase and protein-tyrosine phosphatase 1 (PTPMT1, Q8WUK0); Cardiolipin synthase (CRLS1, Q9UJA2); Glycerol-3-phosphate acyltransferase

Genes in the diagram:
GPAM

Metabolites:
Anteisotridecanoyl-CoA; CDP-DG(i-14:0/a-13:0); CDP-DG(i-22:0/a-13:0); Coenzyme A; Cytidine monophosphate; Cytidine triphosphate; Dihydroxyacetone phosphate; Glycerol 3-phosphate; Hydrogen Ion; Isotetradecanoyl-CoA; LysoPA(i-14:0/0:0); NAD; NADH; PA(i-14:0/a-13:0); PG(16:0/16:0); PGP(i-14:0/a-13:0); Phosphate; Pyrophosphate; Water

References:
PMID 16678169, PMID 21173190, PMID 22409430, PMID 16460752, PMID 24549054, PMID 7772607, PMID 14702039, PMID 17974005